Citric acid cycle in Escherichia coli B185
Subsystem of AGORA2 Escherichia coli B185, a genome-scale metabolic model of Escherichia coli B185, version 2.01. It holds 24 reactions and 37 genes.

1. aconitase (half-reaction A, Citrate hydro-lyase) (ACONTa), EC 4.2.1.3
   Citrate <-> cis-Aconitate + Water  (cytosol)
   Genes: ECDG_RS00580 or (ECDG_RS17070 and ECDG_RS17070)
   MetaNetX MNXR443

2. aconitase (half-reaction B, Isocitrate hydro-lyase) (ACONTb), EC 4.2.1.3
   cis-Aconitate + Water <-> Isocitrate  (cytosol)
   Genes: ECDG_RS00580 or (ECDG_RS17070 and ECDG_RS17070)
   MetaNetX MNXR30609

3. isocitrate dehydrogenase NAD irreversible (ICDHxi)
   Isocitrate + Nicotinamide adenine dinucleotide -> 2-Oxoglutarate + Carbon dioxide + Nicotinamide adenine dinucleotide - reduced  (cytosol)

4. 2-oxoglutarate dehydrogenase (r0163c), EC 1.2.4.2
   2-Oxoglutarate + proton + Thiamine diphosphate -> 3-Carboxy-1-hydroxypropyl-ThPP + Carbon dioxide  (cytosol)
   Genes: 550676.3.183_11.peg or 550676.3.184_12.peg or 550676.3.4783_13.peg
   MetaNetX MNXR70375

5. 3-Carboxy-1-hydroxypropyl-ThPP:lipoamide (3CARLPDH), EC 1.2.4.2
   3-Carboxy-1-hydroxypropyl-ThPP + lipoamide <-> S-Succinyldihydrolipoamide + Thiamine diphosphate  (cytosol)
   Genes: 550676.3.183_11.peg or 550676.3.184_12.peg or 550676.3.4783_13.peg
   MetaNetX MNXR79613

6. Isocitrate Dehydrogenase (NADP) (ICDHy), EC 1.1.1.42
   Isocitrate + Nicotinamide adenine dinucleotide phosphate -> 2-Oxoglutarate + Carbon dioxide + Nicotinamide adenine dinucleotide phosphate - reduced  (cytosol)
   Genes: 550676.3.633_7.peg

7. Isocitrate lyase (ICL), EC 4.1.3.1
   Isocitrate -> glyoxylate + Succinate  (cytosol)
   Genes: 550676.3.4270_41.peg
   MetaNetX MNXR31733

8. succinate dehydrogenase (SUCD1i)
   Flavin adenine dinucleotide oxidized + Succinate -> Flavin adenine dinucleotide reduced + Fumarate  (cytosol)

9. fumarate reductase (FRD2), EC 1.3.99.1
   Fumarate + Menaquinol 8 -> Menaquinone 8 + Succinate  (cytosol)
   Genes: 550676.3.4428_26.peg or 550676.3.4429_24.peg
   MetaNetX MNXR26704

10. succinate dehydrogenase (irreversible) (menaquinone8) (SUCDimq)
   Menaquinone 8 + Succinate -> Fumarate + Menaquinol 8  (cytosol)
   Genes: 550676.3.178_29.peg or 550676.3.179_33.peg

11. fumarate reductase (FRD3), EC 1.3.99.1
   2-Demethylmenaquinol 8 + Fumarate -> 2-Demethylmenaquinone 8 + Succinate  (cytosol)
   Genes: 550676.3.4428_26.peg or 550676.3.4429_24.peg
   MetaNetX MNXR69006

12. succinate dehydrogenase (irreversible) (SUCDi), EC 1.3.5.2
   Ubiquinone-8 + Succinate -> Fumarate + Ubiquinol-8  (cytosol)
   Genes: 550676.3.178_29.peg or 550676.3.179_33.peg
   MetaNetX MNXR69008

13. fumarate reductase (FRD7), EC 1.3.99.1
   Fumarate + Ubiquinol-8 -> Ubiquinone-8 + Succinate  (cytosol)

14. succinyl-CoA synthetase (ADP-forming) (SUCOAS), EC 6.2.1.5
   ATP + Coenzyme A + Succinate <-> ADP + hydrogenphosphate + Succinyl-CoA  (cytosol)
   Genes: 550676.3.185_21.peg or 550676.3.186_20.peg
   MetaNetX MNXR4958

15. succinyl-CoA:enzyme N6-(dihydrolipoyl)lysine S-succinyltransferase, irreversible (r0556ci)
   dihydrolipoamide + Succinyl-CoA -> S-Succinyldihydrolipoamide + Coenzyme A  (cytosol)
   Genes: 550676.3.183_11.peg or 550676.3.184_12.peg or 550676.3.4783_13.peg

16. Fumarase (FUM), EC 4.2.1.2
   Fumarate + Water <-> L-malate  (cytosol)
   Genes: 550676.3.190_37.peg or 550676.3.1915_36.peg or 550676.3.1916_34.peg or 550676.3.4397_34.peg or 550676.3.4414_36.peg
   Rhea 12463; KEGG R01082; MetaNetX MNXR99705

17. (S)-Malate:FAD oxidoreductase, irreversible (MALFADOi)
   Flavin adenine dinucleotide oxidized + L-malate -> Flavin adenine dinucleotide reduced + Oxaloacetate  (cytosol)
   Genes: ECDG_RS12720 or WP_000758066.1

18. Malate Dehydrogenase (MDH), EC 1.1.1.299, 1.1.1.37
   L-malate + Nicotinamide adenine dinucleotide <-> proton + Nicotinamide adenine dinucleotide - reduced + Oxaloacetate  (cytosol)
   Genes: 550676.3.263_38.peg or 550676.3.3387_38.peg
   Rhea 21435; KEGG R00342; MetaNetX MNXR101439

19. ITP oxaloacetate carboxy lyase adding ITP phosphoenolpyruvate forming, irreversible (OAACLi)
   ITP(3-) + Oxaloacetate -> Carbon dioxide + IDP(3-) + Phosphoenolpyruvate  (cytosol)
   Genes: ECDG_RS04995

20. Oxaloacetate synthase, reversible (OAASr), EC 2.3.3.1, 2.3.3.3, 4.1.3.7
   Citrate + Coenzyme A + proton <-> Acetyl-CoA + Water + Oxaloacetate  (cytosol)
   Genes: 550676.3.176.peg
   MetaNetX MNXR1298

21. phosphoenolpyruvate carboxykinase (PPCK), EC 4.1.1.49
   ATP + Oxaloacetate -> ADP + Carbon dioxide + Phosphoenolpyruvate  (cytosol)
   Genes: ECDG_RS06395

22. malic enzyme (NAD) (ME1), EC 1.1.1.38
   L-malate + Nicotinamide adenine dinucleotide -> Carbon dioxide + Nicotinamide adenine dinucleotide - reduced + Pyruvate  (cytosol)
   Genes: WP_000433464.1 or ECDG_RS16055
   MetaNetX MNXR3470

23. Citrate Lyase (CITL), EC 4.1.3.6
   Citrate -> Acetate + Oxaloacetate  (cytosol)
   Genes: ECDG_RS20540 or ECDG_RS20545 or ECDG_RS20535
   Rhea 10763; KEGG R00362; MetaNetX MNXR96731

24. succinate dehyrdogenase (SUCD4), EC 1.3.99.1
   Flavin adenine dinucleotide reduced + Ubiquinone-8 <-> Flavin adenine dinucleotide oxidized + Ubiquinol-8  (cytosol)
   Genes: ((ECDG_RS20080 or ECDG_RS02225) and (ECDG_RS20085 or WP_000775540.1 or ECDG_RS02220)) or ECDG_RS20095 or ECDG_RS20090
   MetaNetX MNXR84240

Genes: 550676.3.183_11.peg, 550676.3.184_12.peg, 550676.3.4783_13.peg, ECDG_RS00580, ECDG_RS17070, ECDG_RS20540, ECDG_RS20545, ECDG_RS20535, 550676.3.4428_26.peg, 550676.3.4429_24.peg, 550676.3.190_37.peg, 550676.3.1915_36.peg, 550676.3.1916_34.peg, 550676.3.4397_34.peg, 550676.3.4414_36.peg, 550676.3.633_7.peg, 550676.3.4270_41.peg, ECDG_RS12720, WP_000758066.1, 550676.3.263_38.peg, 550676.3.3387_38.peg, WP_000433464.1, ECDG_RS16055, ECDG_RS04995, 550676.3.176.peg, ECDG_RS06395, ECDG_RS20080, ECDG_RS02225, ECDG_RS20085, WP_000775540.1, ECDG_RS02220, ECDG_RS20095, ECDG_RS20090, 550676.3.178_29.peg, 550676.3.179_33.peg, 550676.3.185_21.peg, 550676.3.186_20.peg